pyruvate fermentation to (R)-acetoin II in an organism or community that the file does not name
Subsystem of filtered-Reactions.tbl (DriesClose/Validation-PaRMMoSaHN), a genome-scale metabolic model of an organism or community that the file does not name. It holds 9 reactions and 8 genes.

1. pyruvate:pyruvate acetaldehydetransferase (decarboxylating), EC 2.2.1.6, 4.1.3.18
   H+ + 2 Pyruvate -> CO2 + ALCTT  (cytosol)
   Genes: (MAHDIM_06735 or MAHDIM_06895 or MAHDIM_11745) and MAHDIM_06900

2. 2-Acetolactate carboxy-lyase, EC 4.1.1.5
   H+ + ALCTT -> CO2 + ACTN  (cytosol)
   Genes: MAHDIM_06345 or MAHDIM_06915

3. 2-Acetolactate pyruvate-lyase (carboxylating), EC 2.2.1.6, 4.1.3.18
   ALCTT + TPP <-> Pyruvate + 2-Hydroxyethyl-ThPP  (cytosol)
   Genes: (MAHDIM_06735 or MAHDIM_06895 or MAHDIM_11745) and MAHDIM_06900

4. pyruvate:thiamin diphosphate acetaldehydetransferase (decarboxylating), EC 2.2.1.6, 4.1.3.18
   H+ + Pyruvate + TPP -> CO2 + 2-Hydroxyethyl-ThPP  (cytosol)
   Genes: MAHDIM_00660 and (MAHDIM_00665 or MAHDIM_06900) and (MAHDIM_06735 or MAHDIM_06895 or MAHDIM_11745)

5. (S)-2-Aceto-2-hydroxybutanoate pyruvate-lyase (carboxylating), EC 2.2.1.6, 4.1.3.18
   2-Hydroxyethyl-ThPP + 2-Oxobutyrate <-> TPP + 2-Aceto-2-hydroxybutanoate  (cytosol)
   Genes: (MAHDIM_06735 or MAHDIM_06895 or MAHDIM_11745) and MAHDIM_06900

6. (S)-2-Acetolactate pyruvate-lyase (carboxylating), EC 2.2.1.6, 4.1.3.18
   TPP + (2S)-2-hydroxy-2-methyl-3-oxobutanoate <-> Pyruvate + 2-Hydroxyethyl-ThPP  (cytosol)
   Genes: (MAHDIM_06735 or MAHDIM_06895 or MAHDIM_11745) and MAHDIM_06900

7. pyruvate:2-oxobutanoate acetaldehydetransferase (decarboxylating), EC 2.2.1.6, 4.1.3.18
   H+ + Pyruvate + 2-Oxobutyrate -> CO2 + 2-Aceto-2-hydroxybutanoate  (cytosol)
   Genes: (MAHDIM_06735 or MAHDIM_06895 or MAHDIM_11745) and MAHDIM_06900

8. pyruvate:pyruvate acetaldehydetransferase (decarboxylating), EC 2.2.1.6, 4.1.3.18
   H+ + 2 Pyruvate -> CO2 + (2S)-2-hydroxy-2-methyl-3-oxobutanoate  (cytosol)
   Genes: (MAHDIM_06735 or MAHDIM_06895 or MAHDIM_11745) and MAHDIM_06900

9. (S)-2-Hydroxy-2-methyl-3-oxobutanoate carboxy-lyase, EC 4.1.1.5
   H+ + (2S)-2-hydroxy-2-methyl-3-oxobutanoate -> CO2 + (-)-acetoin  (cytosol)
   Genes: MAHDIM_06345 or MAHDIM_06915

Genes: MAHDIM_06735, MAHDIM_06895, MAHDIM_11745, MAHDIM_06900, MAHDIM_00660, MAHDIM_00665, MAHDIM_06345, MAHDIM_06915